A KEGG organism pathway
Organism: Bifidobacterium longum NCC2705 (Prokaryotes > Bacteria > Actinomycetota > Bifidobacterium) (part 1 of 4)
Projected from a reference pathway through KEGG orthologs, so not all of it need apply to this organism.

[Reaction sequence 1]
1. Acetyl-[acyl-carrier protein] + Malonyl-[acyl-carrier protein] <=> Acetoacetyl-[acp]. Acetyl-[acyl-carrier protein] + Malonyl-[acyl-carrier protein] <=> Acetoacetyl-[acp] + CO2 + Acyl-carrier protein (R04355, EC 2.3.1.-). Catalysed by fatty acid synthase, bacteria type: fas (BL1537).
2. Acetoacetyl-[acp] <=> (3R)-3-Hydroxybutanoyl-[acyl-carrier protein]. (3R)-3-Hydroxybutanoyl-[acyl-carrier protein] + NADP+ <=> Acetoacetyl-[acp] + NADPH + H+ (R04533, EC 1.1.1.100, 2.3.1.-). Catalysed by 3-oxoacyl-[acyl-carrier protein] reductase: BL0512; fatty acid synthase, bacteria type: fas.
3. (3R)-3-Hydroxybutanoyl-[acyl-carrier protein] <=> But-2-enoyl-[acyl-carrier protein]. (3R)-3-Hydroxybutanoyl-[acyl-carrier protein] <=> But-2-enoyl-[acyl-carrier protein] + H2O (R04428, EC 2.3.1.-). Catalysed by fatty acid synthase, bacteria type: fas.
4. But-2-enoyl-[acyl-carrier protein] <=> Butyryl-[acp]. Butyryl-[acp] + NAD+ <=> But-2-enoyl-[acyl-carrier protein] + NADH + H+ (R04429, EC 2.3.1.-). Catalysed by fatty acid synthase, bacteria type: fas.
5. Butyryl-[acp] + Malonyl-[acyl-carrier protein] <=> 3-Oxohexanoyl-[acp]. Butyryl-[acp] + Malonyl-[acyl-carrier protein] <=> 3-Oxohexanoyl-[acp] + CO2 + Acyl-carrier protein (R04952, EC 2.3.1.-). Catalysed by fatty acid synthase, bacteria type: fas.
6. 3-Oxohexanoyl-[acp] <=> (3R)-3-Hydroxyhexanoyl-[acyl-carrier protein]. (3R)-3-Hydroxyhexanoyl-[acyl-carrier protein] + NADP+ <=> 3-Oxohexanoyl-[acp] + NADPH + H+ (R04953, EC 1.1.1.100, 2.3.1.-). Catalysed by 3-oxoacyl-[acyl-carrier protein] reductase: BL0512; fatty acid synthase, bacteria type: fas.
7. (3R)-3-Hydroxyhexanoyl-[acyl-carrier protein] <=> trans-Hex-2-enoyl-[acp]. (3R)-3-Hydroxyhexanoyl-[acyl-carrier protein] <=> trans-Hex-2-enoyl-[acp] + H2O (R04954, EC 2.3.1.-). Catalysed by fatty acid synthase, bacteria type: fas.
8. trans-Hex-2-enoyl-[acp] <=> Hexanoyl-[acp]. Hexanoyl-[acp] + NAD+ <=> trans-Hex-2-enoyl-[acp] + NADH + H+ (R04955, EC 2.3.1.-). Catalysed by fatty acid synthase, bacteria type: fas.
9. Hexanoyl-[acp] + Malonyl-[acyl-carrier protein] <=> 3-Oxooctanoyl-[acp]. Hexanoyl-[acp] + Malonyl-[acyl-carrier protein] <=> 3-Oxooctanoyl-[acp] + CO2 + Acyl-carrier protein (R04957, EC 2.3.1.-). Catalysed by fatty acid synthase, bacteria type: fas.
10. 3-Oxooctanoyl-[acp] <=> (3R)-3-Hydroxyoctanoyl-[acyl-carrier protein]. (3R)-3-Hydroxyoctanoyl-[acyl-carrier protein] + NADP+ <=> 3-Oxooctanoyl-[acp] + NADPH + H+ (R04536, EC 1.1.1.100, 2.3.1.-). Catalysed by 3-oxoacyl-[acyl-carrier protein] reductase: BL0512; fatty acid synthase, bacteria type: fas.
11. (3R)-3-Hydroxyoctanoyl-[acyl-carrier protein] <=> trans-Oct-2-enoyl-[acp]. (3R)-3-Hydroxyoctanoyl-[acyl-carrier protein] <=> trans-Oct-2-enoyl-[acp] + H2O (R04537, EC 2.3.1.-). Catalysed by fatty acid synthase, bacteria type: fas.
12. trans-Oct-2-enoyl-[acp] <=> Octanoyl-[acp]. Octanoyl-[acp] + NAD+ <=> trans-Oct-2-enoyl-[acp] + NADH + H+ (R04958, EC 2.3.1.-). Catalysed by fatty acid synthase, bacteria type: fas.
13. Octanoyl-[acp] + Malonyl-[acyl-carrier protein] <=> 3-Oxodecanoyl-[acp]. Octanoyl-[acp] + Malonyl-[acyl-carrier protein] <=> 3-Oxodecanoyl-[acp] + CO2 + Acyl-carrier protein (R04960, EC 2.3.1.-). Catalysed by fatty acid synthase, bacteria type: fas.
14. 3-Oxodecanoyl-[acp] <=> (3R)-3-Hydroxydecanoyl-[acyl-carrier protein]. (3R)-3-Hydroxydecanoyl-[acyl-carrier protein] + NADP+ <=> 3-Oxodecanoyl-[acp] + NADPH (R04534, EC 1.1.1.100, 2.3.1.-). Catalysed by 3-oxoacyl-[acyl-carrier protein] reductase: BL0512; fatty acid synthase, bacteria type: fas.
15. (3R)-3-Hydroxydecanoyl-[acyl-carrier protein] <=> trans-Dec-2-enoyl-[acp]. (3R)-3-Hydroxydecanoyl-[acyl-carrier protein] <=> trans-Dec-2-enoyl-[acp] + H2O (R04535, EC 2.3.1.-). Catalysed by fatty acid synthase, bacteria type: fas.
16. trans-Dec-2-enoyl-[acp] <=> Decanoyl-[acp]. Decanoyl-[acp] + NAD+ <=> trans-Dec-2-enoyl-[acp] + NADH + H+ (R04961, EC 2.3.1.-). Catalysed by fatty acid synthase, bacteria type: fas.
17. Decanoyl-[acp] + Malonyl-[acyl-carrier protein] <=> 3-Oxododecanoyl-[acp]. Decanoyl-[acp] + Malonyl-[acyl-carrier protein] <=> 3-Oxododecanoyl-[acp] + CO2 + Acyl-carrier protein (R04963, EC 2.3.1.-). Catalysed by fatty acid synthase, bacteria type: fas.
18. 3-Oxododecanoyl-[acp] <=> (3R)-3-Hydroxydodecanoyl-[acyl-carrier protein]. (3R)-3-Hydroxydodecanoyl-[acyl-carrier protein] + NADP+ <=> 3-Oxododecanoyl-[acp] + NADPH + H+ (R04964, EC 1.1.1.100, 2.3.1.-). Catalysed by 3-oxoacyl-[acyl-carrier protein] reductase: BL0512; fatty acid synthase, bacteria type: fas.
19. (3R)-3-Hydroxydodecanoyl-[acyl-carrier protein] <=> trans-Dodec-2-enoyl-[acp]. (3R)-3-Hydroxydodecanoyl-[acyl-carrier protein] <=> trans-Dodec-2-enoyl-[acp] + H2O (R04965, EC 2.3.1.-). Catalysed by fatty acid synthase, bacteria type: fas.
20. trans-Dodec-2-enoyl-[acp] <=> Dodecanoyl-[acyl-carrier protein]. Dodecanoyl-[acyl-carrier protein] + NAD+ <=> trans-Dodec-2-enoyl-[acp] + NADH + H+ (R04724, EC 2.3.1.-). Catalysed by fatty acid synthase, bacteria type: fas.
21. Dodecanoyl-[acyl-carrier protein] + Malonyl-[acyl-carrier protein] <=> 3-Oxotetradecanoyl-[acp]. Dodecanoyl-[acyl-carrier protein] + Malonyl-[acyl-carrier protein] <=> 3-Oxotetradecanoyl-[acp] + CO2 + Acyl-carrier protein (R04726, EC 2.3.1.-). Catalysed by fatty acid synthase, bacteria type: fas.
22. 3-Oxotetradecanoyl-[acp] <=> (3R)-3-Hydroxytetradecanoyl-[acyl-carrier protein]. (3R)-3-Hydroxytetradecanoyl-[acyl-carrier protein] + NADP+ <=> 3-Oxotetradecanoyl-[acp] + NADPH + H+ (R04566, EC 1.1.1.100, 2.3.1.-). Catalysed by 3-oxoacyl-[acyl-carrier protein] reductase: BL0512; fatty acid synthase, bacteria type: fas.
23. (3R)-3-Hydroxytetradecanoyl-[acyl-carrier protein] <=> trans-Tetradec-2-enoyl-[acp]. (3R)-3-Hydroxytetradecanoyl-[acyl-carrier protein] <=> trans-Tetradec-2-enoyl-[acp] + H2O (R04568, EC 2.3.1.-). Catalysed by fatty acid synthase, bacteria type: fas.
24. trans-Tetradec-2-enoyl-[acp] <=> Tetradecanoyl-[acp]. Tetradecanoyl-[acp] + NAD+ <=> trans-Tetradec-2-enoyl-[acp] + NADH + H+ (R04966, EC 2.3.1.-). Catalysed by fatty acid synthase, bacteria type: fas.
25. Tetradecanoyl-[acp] + Malonyl-[acyl-carrier protein] <=> 3-Oxohexadecanoyl-[acp]. Tetradecanoyl-[acp] + Malonyl-[acyl-carrier protein] <=> 3-Oxohexadecanoyl-[acp] + CO2 + Acyl-carrier protein (R04968, EC 2.3.1.-). Catalysed by fatty acid synthase, bacteria type: fas.
26. 3-Oxohexadecanoyl-[acp] <=> (3R)-3-Hydroxypalmitoyl-[acyl-carrier protein]. (3R)-3-Hydroxypalmitoyl-[acyl-carrier protein] + NADP+ <=> 3-Oxohexadecanoyl-[acp] + NADPH + H+ (R04543, EC 1.1.1.100, 2.3.1.-). Catalysed by 3-oxoacyl-[acyl-carrier protein] reductase: BL0512; fatty acid synthase, bacteria type: fas.
27. (3R)-3-Hydroxypalmitoyl-[acyl-carrier protein] <=> trans-Hexadec-2-enoyl-[acp]. (3R)-3-Hydroxypalmitoyl-[acyl-carrier protein] <=> trans-Hexadec-2-enoyl-[acp] + H2O (R04544, EC 2.3.1.-). Catalysed by fatty acid synthase, bacteria type: fas.
28. trans-Hexadec-2-enoyl-[acp] <=> Hexadecanoyl-[acp]. Hexadecanoyl-[acp] + NAD+ <=> trans-Hexadec-2-enoyl-[acp] + NADH + H+ (R04969, EC 2.3.1.-). Catalysed by fatty acid synthase, bacteria type: fas.

[Reaction sequence 2]
1. beta-D-Glucose 6-phosphate <=> D-Glucono-1,5-lactone 6-phosphate. beta-D-Glucose 6-phosphate + NADP+ <=> D-Glucono-1,5-lactone 6-phosphate + NADPH + H+ (R02736, EC 1.1.1.363, 1.1.1.49). Catalysed by glucose-6-phosphate 1-dehydrogenase: zwf2 (BL0440). Alternatively: beta-D-Glucose 6-phosphate + NAD+ <=> D-Glucono-1,5-lactone 6-phosphate + NADH + H+ (R10907, EC 1.1.1.363). Catalysed by glucose-6-phosphate 1-dehydrogenase: zwf2.
2. D-Glucono-1,5-lactone 6-phosphate <=> 6-Phospho-D-gluconate. D-Glucono-1,5-lactone 6-phosphate + H2O <=> 6-Phospho-D-gluconate (R02035, EC 3.1.1.31). Catalysed by 6-phosphogluconolactonase: BL0443.
3. 6-Phospho-D-gluconate <=> D-Ribulose 5-phosphate. 6-Phospho-D-gluconate + NADP+ <=> D-Ribulose 5-phosphate + CO2 + NADPH + H+ (R01528, EC 1.1.1.44). Catalysed by 6-phosphogluconate dehydrogenase: gnt (BL0444). Alternatively: 6-Phospho-D-gluconate + NAD+ <=> D-Ribulose 5-phosphate + CO2 + NADH + H+ (R10221, EC 1.1.1.343). Catalysed by 6-phosphogluconate dehydrogenase: gnt.
4. D-Ribulose 5-phosphate <=> D-Xylulose 5-phosphate (R01529, EC 5.1.3.1). Catalysed by ribulose-phosphate 3-epimerase: rpe (BL0753).
5. From the product of step 3: D-Ribulose 5-phosphate <=> D-Ribose 5-phosphate. D-Ribose 5-phosphate <=> D-Ribulose 5-phosphate (R01056, EC 5.3.1.6). Catalysed by ribose 5-phosphate isomerase A: BL1623.
6. D-Ribose 5-phosphate + D-Xylulose 5-phosphate <=> Sedoheptulose 7-phosphate + D-Glyceraldehyde 3-phosphate. Sedoheptulose 7-phosphate + D-Glyceraldehyde 3-phosphate <=> D-Ribose 5-phosphate + D-Xylulose 5-phosphate (R01641, EC 2.2.1.1). Catalysed by transketolase: tkt (BL0716).
7. Sedoheptulose 7-phosphate + D-Glyceraldehyde 3-phosphate <=> D-Erythrose 4-phosphate + D-Fructose 6-phosphate (R08575, EC 2.2.1.2). Catalysed by transaldolase: tal (BL0715).
8. D-Erythrose 4-phosphate + D-Xylulose 5-phosphate <=> D-Fructose 6-phosphate + D-Glyceraldehyde 3-phosphate. D-Fructose 6-phosphate + D-Glyceraldehyde 3-phosphate <=> D-Erythrose 4-phosphate + D-Xylulose 5-phosphate (R01067, EC 2.2.1.1). Catalysed by transketolase: tkt.
9. D-Fructose 6-phosphate <=> alpha-D-Glucose 6-phosphate. alpha-D-Glucose 6-phosphate <=> D-Fructose 6-phosphate (R13199, EC 5.3.1.9). Catalysed by glucose-6-phosphate isomerase: gpi (BL0279).
10. alpha-D-Glucose 6-phosphate <=> beta-D-Glucose 6-phosphate (R02739, EC 5.1.3.15, 5.3.1.9). Catalysed by glucose-6-phosphate 1-epimerase: BL0472; glucose-6-phosphate isomerase: gpi.

[Reaction sequence 3]
1. Pyruvate <=> (S)-2-Acetolactate. (S)-2-Acetolactate + CO2 <=> 2 Pyruvate (R00226, EC 2.2.1.6). Catalysed by acetolactate synthase I/II/III large subunit: ilvB (BL0296); acetolactate synthase I/III small subunit: ilvN (BL0297).
2. (S)-2-Acetolactate <=> 3-Hydroxy-3-methyl-2-oxobutanoic acid (R05071, EC 1.1.1.86). Catalysed by ketol-acid reductoisomerase: ilvC1 (BL0530), ilvC2 (BL0531).
3. 3-Hydroxy-3-methyl-2-oxobutanoic acid => (R)-2,3-Dihydroxy-3-methylbutanoate. (R)-2,3-Dihydroxy-3-methylbutanoate + NADP+ <=> 3-Hydroxy-3-methyl-2-oxobutanoic acid + NADPH + H+ (R04440, EC 1.1.1.86). Catalysed by ketol-acid reductoisomerase: ilvC1, ilvC2.
  Alternative to steps 2-3: (S)-2-Acetolactate => (R)-2,3-Dihydroxy-3-methylbutanoate. (R)-2,3-Dihydroxy-3-methylbutanoate + NADP+ <=> (S)-2-Acetolactate + NADPH + H+ (R04439, EC 1.1.1.86). Catalysed by ketol-acid reductoisomerase: ilvC1, ilvC2.
4. (R)-2,3-Dihydroxy-3-methylbutanoate <=> 3-Methyl-2-oxobutanoic acid. (R)-2,3-Dihydroxy-3-methylbutanoate <=> 3-Methyl-2-oxobutanoic acid + H2O (R04441, EC 4.2.1.9). Catalysed by dihydroxy-acid dehydratase: ilvD (BL1788).
5. 3-Methyl-2-oxobutanoic acid <=> L-Valine. L-Valine + 2-Oxoglutarate <=> 3-Methyl-2-oxobutanoic acid + L-Glutamate (R01214, EC 2.6.1.42). Catalysed by branched-chain amino acid aminotransferase: ilvE (BL0852).
6. New starting compound: 2-Oxobutanoate <=> (S)-2-Aceto-2-hydroxybutanoate. Pyruvate + 2-Oxobutanoate <=> (S)-2-Aceto-2-hydroxybutanoate + CO2 (R08648, EC 2.2.1.6). Catalysed by acetolactate synthase I/II/III large subunit: ilvB; acetolactate synthase I/III small subunit: ilvN.
7. (S)-2-Aceto-2-hydroxybutanoate <=> (R)-3-Hydroxy-3-methyl-2-oxopentanoate (R05069, EC 1.1.1.86). Catalysed by ketol-acid reductoisomerase: ilvC1, ilvC2.
8. (R)-3-Hydroxy-3-methyl-2-oxopentanoate => (R)-2,3-Dihydroxy-3-methylpentanoate. (R)-2,3-Dihydroxy-3-methylpentanoate + NADP+ <=> (R)-3-Hydroxy-3-methyl-2-oxopentanoate + NADPH + H+ (R05068, EC 1.1.1.86). Catalysed by ketol-acid reductoisomerase: ilvC1, ilvC2.
9. (R)-2,3-Dihydroxy-3-methylpentanoate <=> (S)-3-Methyl-2-oxopentanoic acid. (R)-2,3-Dihydroxy-3-methylpentanoate <=> (S)-3-Methyl-2-oxopentanoic acid + H2O (R05070, EC 4.2.1.9). Catalysed by dihydroxy-acid dehydratase: ilvD.
10. (S)-3-Methyl-2-oxopentanoic acid <=> L-Isoleucine. L-Isoleucine + 2-Oxoglutarate <=> (S)-3-Methyl-2-oxopentanoic acid + L-Glutamate (R02199, EC 2.6.1.42). Catalysed by branched-chain amino acid aminotransferase: ilvE.

[Reaction sequence 4]
1. 5-Phospho-alpha-D-ribose 1-diphosphate + L-Glutamine <=> 5-Phosphoribosylamine. 5-Phosphoribosylamine + Diphosphate + L-Glutamate <=> L-Glutamine + 5-Phospho-alpha-D-ribose 1-diphosphate + H2O (R01072, EC 2.4.2.14). Catalysed by amidophosphoribosyltransferase: purF (BL1121).
2. 5-Phosphoribosylamine <=> 5'-Phosphoribosylglycinamide. ATP + 5-Phosphoribosylamine + Glycine <=> ADP + Orthophosphate + 5'-Phosphoribosylglycinamide (R04144, EC 6.3.4.13). Catalysed by phosphoribosylamine---glycine ligase: purD (BL1123).
3. 5'-Phosphoribosylglycinamide <=> 5'-Phosphoribosyl-N-formylglycinamide. Formate + ATP + 5'-Phosphoribosylglycinamide <=> ADP + Orthophosphate + 5'-Phosphoribosyl-N-formylglycinamide (R06974, EC 6.3.1.21). Catalysed by phosphoribosylglycinamide formyltransferase 2: purT (BL1105).
4. 5'-Phosphoribosyl-N-formylglycinamide <=> 2-(Formamido)-N1-(5'-phosphoribosyl)acetamidine. ATP + 5'-Phosphoribosyl-N-formylglycinamide + L-Glutamine + H2O <=> ADP + Orthophosphate + 2-(Formamido)-N1-(5'-phosphoribosyl)acetamidine + L-Glutamate (R04463, EC 6.3.5.3). Catalysed by phosphoribosylformylglycinamidine synthase: purL (BL1108).
5. 2-(Formamido)-N1-(5'-phosphoribosyl)acetamidine <=> Aminoimidazole ribotide. ATP + 2-(Formamido)-N1-(5'-phosphoribosyl)acetamidine <=> ADP + Orthophosphate + Aminoimidazole ribotide (R04208, EC 6.3.3.1). Catalysed by phosphoribosylformylglycinamidine cyclo-ligase: purM (BL1122).
6. Aminoimidazole ribotide <=> 5-Carboxyamino-1-(5-phospho-D-ribosyl)imidazole. ATP + Aminoimidazole ribotide + HCO3- <=> ADP + Orthophosphate + 5-Carboxyamino-1-(5-phospho-D-ribosyl)imidazole (R07404, EC 6.3.4.18). Catalysed by 5-(carboxyamino)imidazole ribonucleotide synthase: purK (BL1129).
7. 5-Carboxyamino-1-(5-phospho-D-ribosyl)imidazole <=> 1-(5-Phospho-D-ribosyl)-5-amino-4-imidazolecarboxylate (R07405, EC 5.4.99.18). Catalysed by 5-(carboxyamino)imidazole ribonucleotide mutase: purE (BL1130).
8. 1-(5-Phospho-D-ribosyl)-5-amino-4-imidazolecarboxylate <=> 1-(5'-Phosphoribosyl)-5-amino-4-(N-succinocarboxamide)-imidazole. ATP + 1-(5-Phospho-D-ribosyl)-5-amino-4-imidazolecarboxylate + L-Aspartate <=> ADP + Orthophosphate + 1-(5'-Phosphoribosyl)-5-amino-4-(N-succinocarboxamide)-imidazole (R04591, EC 6.3.2.6). Catalysed by phosphoribosylaminoimidazole-succinocarboxamide synthase: purC (BL1107).
9. 1-(5'-Phosphoribosyl)-5-amino-4-(N-succinocarboxamide)-imidazole <=> 1-(5'-Phosphoribosyl)-5-amino-4-imidazolecarboxamide. 1-(5'-Phosphoribosyl)-5-amino-4-(N-succinocarboxamide)-imidazole <=> Fumarate + 1-(5'-Phosphoribosyl)-5-amino-4-imidazolecarboxamide (R04559, EC 4.3.2.2). Catalysed by adenylosuccinate lyase: purB (BL1800).
10. 1-(5'-Phosphoribosyl)-5-amino-4-imidazolecarboxamide <=> 1-(5'-Phosphoribosyl)-5-formamido-4-imidazolecarboxamide. 10-Formyltetrahydrofolate + 1-(5'-Phosphoribosyl)-5-amino-4-imidazolecarboxamide <=> Tetrahydrofolate + 1-(5'-Phosphoribosyl)-5-formamido-4-imidazolecarboxamide (R04560, EC 2.1.2.3). Catalysed by phosphoribosylaminoimidazolecarboxamide formyltransferase / IMP cyclohydrolase: purH (BL0735).
11. 1-(5'-Phosphoribosyl)-5-formamido-4-imidazolecarboxamide <=> IMP. IMP + H2O <=> 1-(5'-Phosphoribosyl)-5-formamido-4-imidazolecarboxamide (R01127, EC 3.5.4.10). Catalysed by phosphoribosylaminoimidazolecarboxamide formyltransferase / IMP cyclohydrolase: purH.

[Reaction sequence 5]
1. L-Aspartate <=> 4-Phospho-L-aspartate. ATP + L-Aspartate <=> ADP + 4-Phospho-L-aspartate (R00480, EC 2.7.2.4). Catalysed by aspartate kinase: askA (BL0494).
2. 4-Phospho-L-aspartate <=> L-Aspartate 4-semialdehyde. L-Aspartate 4-semialdehyde + Orthophosphate + NADP+ <=> 4-Phospho-L-aspartate + NADPH + H+ (R02291, EC 1.2.1.11). Catalysed by aspartate-semialdehyde dehydrogenase: asd (BL0492).
3. L-Aspartate 4-semialdehyde <=> (2S,4S)-4-Hydroxy-2,3,4,5-tetrahydrodipicolinate. L-Aspartate 4-semialdehyde + Pyruvate <=> (2S,4S)-4-Hydroxy-2,3,4,5-tetrahydrodipicolinate + H2O (R10147, EC 4.3.3.7). Catalysed by 4-hydroxy-tetrahydrodipicolinate synthase: dapA (BL1193).
4. (2S,4S)-4-Hydroxy-2,3,4,5-tetrahydrodipicolinate <=> 2,3,4,5-Tetrahydrodipicolinate. 2,3,4,5-Tetrahydrodipicolinate + NAD+ + H2O <=> (2S,4S)-4-Hydroxy-2,3,4,5-tetrahydrodipicolinate + NADH + H+ (R04198, EC 1.17.1.8). Catalysed by 4-hydroxy-tetrahydrodipicolinate reductase: dapB (BL1194). Alternatively: 2,3,4,5-Tetrahydrodipicolinate + NADP+ + H2O <=> (2S,4S)-4-Hydroxy-2,3,4,5-tetrahydrodipicolinate + NADPH + H+ (R04199, EC 1.17.1.8). Catalysed by 4-hydroxy-tetrahydrodipicolinate reductase: dapB.
5. 2,3,4,5-Tetrahydrodipicolinate <=> N-Succinyl-2-L-amino-6-oxoheptanedioate. Succinyl-CoA + 2,3,4,5-Tetrahydrodipicolinate + H2O <=> CoA + N-Succinyl-2-L-amino-6-oxoheptanedioate (R04365, EC 2.3.1.117). Catalysed by 2,3,4,5-tetrahydropyridine-2,6-dicarboxylate N-succinyltransferase: BL1734.
6. N-Succinyl-2-L-amino-6-oxoheptanedioate <=> N-Succinyl-LL-2,6-diaminoheptanedioate. N-Succinyl-LL-2,6-diaminoheptanedioate + 2-Oxoglutarate <=> N-Succinyl-2-L-amino-6-oxoheptanedioate + L-Glutamate (R04475, EC 2.6.1.17). Catalysed by acetylornithine/N-succinyldiaminopimelate aminotransferase: argD (BL1061).
7. N-Succinyl-LL-2,6-diaminoheptanedioate <=> LL-2,6-Diaminoheptanedioate. N-Succinyl-LL-2,6-diaminoheptanedioate + H2O <=> Succinate + LL-2,6-Diaminoheptanedioate (R02734, EC 3.5.1.18). Catalysed by succinyl-diaminopimelate desuccinylase: BL0875, dapE (BL1280).
8. LL-2,6-Diaminoheptanedioate <=> meso-2,6-Diaminoheptanedioate (R02735, EC 5.1.1.7). Catalysed by diaminopimelate epimerase: dapF (BL0087).
9. meso-2,6-Diaminoheptanedioate <=> L-Lysine. meso-2,6-Diaminoheptanedioate <=> L-Lysine + CO2 (R00451, EC 4.1.1.20). Catalysed by diaminopimelate decarboxylase: lysA (BL1273).

[Reaction sequence 6 (genes listed for only part of it)]
1. L-Aspartate <=> 4-Phospho-L-aspartate. Reaction R00480 (askA), as in step 1 of reaction sequence 5.
2. 4-Phospho-L-aspartate <=> L-Aspartate 4-semialdehyde. Reaction R02291 (asd), as in step 2 of reaction sequence 5.
3. L-Aspartate 4-semialdehyde <=> L-Homoserine. L-Homoserine + NAD+ <=> L-Aspartate 4-semialdehyde + NADH + H+ (R01773, EC 1.1.1.3). Catalysed by homoserine dehydrogenase: thrA (BL1274). Alternatively: L-Homoserine + NADP+ <=> L-Aspartate 4-semialdehyde + NADPH + H+ (R01775, EC 1.1.1.3). Catalysed by homoserine dehydrogenase: thrA.
4. L-Homoserine <=> O-Succinyl-L-homoserine. Succinyl-CoA + L-Homoserine <=> CoA + O-Succinyl-L-homoserine (R01777, EC 2.3.1.46). Catalysed by homoserine O-succinyltransferase/O-acetyltransferase: metA (BL0365).
5. O-Succinyl-L-homoserine <=> L-Cystathionine. O-Succinyl-L-homoserine + L-Cysteine <=> L-Cystathionine + Succinate (R03260, EC 2.5.1.48). Catalysed by cystathionine gamma-synthase: metB (BL1155).
6. From the product of step 3: L-Homoserine <=> O-Phospho-L-homoserine. ATP + L-Homoserine <=> ADP + O-Phospho-L-homoserine (R01771, EC 2.7.1.39). Catalysed by homoserine kinase: thrB (BL1275).
7. O-Phospho-L-homoserine <=> L-Cystathionine. Reaction R13363. No gene is listed for this step.
8. L-Cystathionine <=> L-Homocysteine. L-Cystathionine + H2O <=> L-Homocysteine + Ammonia + Pyruvate (R01286, EC 4.4.1.13). Catalysed by cysteine-S-conjugate beta-lyase: metC (BL0078); cysteine-S-conjugate beta-lyase: BL1268, BL1776.
9. L-Homocysteine <=> L-Methionine. 5-Methyltetrahydropteroyltri-L-glutamate + L-Homocysteine <=> Tetrahydropteroyltri-L-glutamate + L-Methionine (R04405, EC 2.1.1.14). Catalysed by 5-methyltetrahydropteroyltriglutamate--homocysteine methyltransferase: metE (BL0798).

[Reaction sequence 7]
1. L-Glutamine <=> Carbamoyl phosphate. 2 ATP + L-Glutamine + HCO3- + H2O <=> 2 ADP + Orthophosphate + L-Glutamate + Carbamoyl phosphate (R00575, EC 6.3.5.5). Catalysed by carbamoyl-phosphate synthase large subunit: carB (BL0068); carbamoyl-phosphate synthase small subunit: carA (BL0067).
2. Carbamoyl phosphate <=> N-Carbamoyl-L-aspartate. Carbamoyl phosphate + L-Aspartate <=> Orthophosphate + N-Carbamoyl-L-aspartate (R01397, EC 2.1.3.2). Catalysed by aspartate carbamoyltransferase catalytic subunit: pyrB (BL0794); aspartate carbamoyltransferase regulatory subunit: pyrI (BL0793).
3. N-Carbamoyl-L-aspartate <=> (S)-Dihydroorotate. (S)-Dihydroorotate + H2O <=> N-Carbamoyl-L-aspartate (R01993, EC 3.5.2.3). Catalysed by dihydroorotase: pyrC (BL0792).
4. (S)-Dihydroorotate <=> Orotate. (S)-Dihydroorotate + Quinone <=> Orotate + Hydroquinone (R01868, EC 1.3.5.2). Catalysed by dihydroorotate dehydrogenase: BL1213. Alternatively: (S)-Dihydroorotate + NAD+ <=> Orotate + H+ + NADH (R01869, EC 1.3.1.14). Catalysed by dihydroorotate dehydrogenase electron transfer subunit: pyrK (BL0790); dihydroorotate dehydrogenase (NAD+) catalytic subunit: pyrD (BL0789).
5. Orotate + 5-Phospho-alpha-D-ribose 1-diphosphate <=> Orotidine 5'-phosphate. Orotidine 5'-phosphate + Diphosphate <=> Orotate + 5-Phospho-alpha-D-ribose 1-diphosphate (R01870, EC 2.4.2.10). Catalysed by orotate phosphoribosyltransferase: pyrE (BL0788).
6. Orotidine 5'-phosphate <=> UMP. Orotidine 5'-phosphate <=> UMP + CO2 (R00965, EC 4.1.1.23). Catalysed by orotidine-5'-phosphate decarboxylase: BL0069, pyrF (BL0791).

[Reaction sequence 8]
1. Oxaloacetate + Acetyl-CoA <=> Citrate. Citrate + CoA <=> Acetyl-CoA + H2O + Oxaloacetate (R00351, EC 2.3.3.1). Catalysed by citrate synthase: gltA2 (BL1733).
2. Citrate <=> Isocitrate. Citrate <=> cis-Aconitate + H2O (R01325, EC 4.2.1.3). Catalysed by aconitate hydratase A / 2-methylisocitrate dehydratase: acn (BL1397). Then: Isocitrate <=> cis-Aconitate + H2O (R01900, EC 4.2.1.3). Catalysed by aconitate hydratase A / 2-methylisocitrate dehydratase: acn. Alternatively: Citrate <=> Isocitrate (R01324, EC 4.2.1.3). Catalysed by aconitate hydratase A / 2-methylisocitrate dehydratase: acn.
3. Isocitrate <=> 2-Oxoglutarate. Isocitrate + NADP+ <=> Oxalosuccinate + NADPH + H+ (R01899, EC 1.1.1.42). Catalysed by isocitrate dehydrogenase: icd1 (BL1499). Then: Oxalosuccinate <=> 2-Oxoglutarate + CO2 (R00268, EC 1.1.1.42). Catalysed by isocitrate dehydrogenase: icd1. Alternatively: Isocitrate + NADP+ <=> 2-Oxoglutarate + CO2 + NADPH + H+ (R00267, EC 1.1.1.42). Catalysed by isocitrate dehydrogenase: icd1.

[Reaction sequence 9]
1. D-Fructose 6-phosphate <=> D-Glucosamine 6-phosphate. L-Glutamine + D-Fructose 6-phosphate <=> L-Glutamate + D-Glucosamine 6-phosphate (R00768, EC 2.6.1.16). Catalysed by glutamine---fructose-6-phosphate transaminase (isomerizing): glmS (BL1175).
2. D-Glucosamine 6-phosphate <=> alpha-D-Glucosamine 1-phosphate. alpha-D-Glucosamine 1-phosphate <=> D-Glucosamine 6-phosphate (R02060, EC 5.4.2.10). Catalysed by phosphoglucosamine mutase: mrsA (BL1187).
3. alpha-D-Glucosamine 1-phosphate <=> N-Acetyl-alpha-D-glucosamine 1-phosphate. Acetyl-CoA + alpha-D-Glucosamine 1-phosphate <=> CoA + N-Acetyl-alpha-D-glucosamine 1-phosphate (R05332, EC 2.3.1.157). Catalysed by bifunctional UDP-N-acetylglucosamine pyrophosphorylase / glucosamine-1-phosphate N-acetyltransferase: glmU (BL0964).
4. N-Acetyl-alpha-D-glucosamine 1-phosphate <=> UDP-N-acetyl-alpha-D-glucosamine. UTP + N-Acetyl-alpha-D-glucosamine 1-phosphate <=> Diphosphate + UDP-N-acetyl-alpha-D-glucosamine (R00416, EC 2.7.7.23). Catalysed by bifunctional UDP-N-acetylglucosamine pyrophosphorylase / glucosamine-1-phosphate N-acetyltransferase: glmU.
5. UDP-N-acetyl-alpha-D-glucosamine <=> UDP-N-acetyl-3-(1-carboxyvinyl)-D-glucosamine. Phosphoenolpyruvate + UDP-N-acetyl-alpha-D-glucosamine <=> UDP-N-acetyl-3-(1-carboxyvinyl)-D-glucosamine + Orthophosphate (R00660, EC 2.5.1.7). Catalysed by UDP-N-acetylglucosamine 1-carboxyvinyltransferase: murA (BL1267).
6. UDP-N-acetyl-3-(1-carboxyvinyl)-D-glucosamine <=> UDP-N-acetylmuramate. UDP-N-acetylmuramate + NAD+ <=> UDP-N-acetyl-3-(1-carboxyvinyl)-D-glucosamine + NADH + H+ (R03191, EC 1.3.1.98). Catalysed by UDP-N-acetylmuramate dehydrogenase: murB (BL1561). Alternatively: UDP-N-acetylmuramate + NADP+ <=> UDP-N-acetyl-3-(1-carboxyvinyl)-D-glucosamine + NADPH + H+ (R03192, EC 1.3.1.98). Catalysed by UDP-N-acetylmuramate dehydrogenase: murB.

[Reaction sequence 10]
1. Glycerone phosphate <=> D-Glyceraldehyde 3-phosphate. D-Glyceraldehyde 3-phosphate <=> Glycerone phosphate (R01015, EC 5.3.1.1). Catalysed by triosephosphate isomerase (TIM): tpi (BL0708).
2. D-Glyceraldehyde 3-phosphate <=> 3-Phospho-D-glyceroyl phosphate. D-Glyceraldehyde 3-phosphate + Orthophosphate + NAD+ <=> 3-Phospho-D-glyceroyl phosphate + NADH + H+ (R01061, EC 1.2.1.12). Catalysed by glyceraldehyde 3-phosphate dehydrogenase (phosphorylating): gap (BL1363).
3. 3-Phospho-D-glyceroyl phosphate <=> 3-Phospho-D-glycerate. ATP + 3-Phospho-D-glycerate <=> ADP + 3-Phospho-D-glyceroyl phosphate (R01512, EC 2.7.2.3). Catalysed by phosphoglycerate kinase: pgk (BL0707).
4. 3-Phospho-D-glycerate <=> 2-Phospho-D-glycerate. 2-Phospho-D-glycerate <=> 3-Phospho-D-glycerate (R01518, EC 5.4.2.11). Catalysed by 2,3-bisphosphoglycerate-dependent phosphoglycerate mutase: BL1447, gpm (BL1656).
5. 2-Phospho-D-glycerate <=> Phosphoenolpyruvate. 2-Phospho-D-glycerate <=> Phosphoenolpyruvate + H2O (R00658, EC 4.2.1.11). Catalysed by enolase 1/2/3: eno (BL1022).
6. Phosphoenolpyruvate <=> Pyruvate. ATP + Pyruvate <=> ADP + Phosphoenolpyruvate (R00200, EC 2.7.1.40). Catalysed by pyruvate kinase: pyk (BL0988).

[Reaction sequence 11]
1. L-Glutamate <=> N-Acetyl-L-glutamate. Acetyl-CoA + L-Glutamate <=> CoA + N-Acetyl-L-glutamate (R00259, EC 2.3.1.1). Catalysed by glutamate N-acetyltransferase / amino-acid N-acetyltransferase: argJ (BL1063).
2. N-Acetyl-L-glutamate <=> N-Acetyl-L-glutamate 5-phosphate. ATP + N-Acetyl-L-glutamate <=> ADP + N-Acetyl-L-glutamate 5-phosphate (R02649, EC 2.7.2.8). Catalysed by acetylglutamate kinase: argB (BL1062).
3. N-Acetyl-L-glutamate 5-phosphate <=> N-Acetyl-L-glutamate 5-semialdehyde. N-Acetyl-L-glutamate 5-semialdehyde + Orthophosphate + NADP+ <=> N-Acetyl-L-glutamate 5-phosphate + NADPH + H+ (R03443, EC 1.2.1.38). Catalysed by N-acetyl-gamma-glutamyl-phosphate reductase: argC (BL1064).
4. N-Acetyl-L-glutamate 5-semialdehyde <=> N-Acetylornithine. N-Acetylornithine + 2-Oxoglutarate <=> N-Acetyl-L-glutamate 5-semialdehyde + L-Glutamate (R02283, EC 2.6.1.11). Catalysed by acetylornithine/N-succinyldiaminopimelate aminotransferase: argD.
5. N-Acetylornithine <=> L-Ornithine. N-Acetylornithine + L-Glutamate <=> L-Ornithine + N-Acetyl-L-glutamate (R02282, EC 2.3.1.35). Catalysed by glutamate N-acetyltransferase / amino-acid N-acetyltransferase: argJ.

[Reaction sequence 12]
1. L-Aspartate <=> Iminoaspartate. L-Aspartate + Oxygen <=> Iminoaspartate + Hydrogen peroxide (R00481, EC 1.4.3.16). Catalysed by L-aspartate oxidase: nadB (BL1375).
2. Iminoaspartate <=> Quinolinate. Quinolinate + 2 H2O + Orthophosphate <=> Iminoaspartate + Glycerone phosphate (R04292, EC 2.5.1.72). Catalysed by quinolinate synthase: nadA (BL1374).
3. Quinolinate <=> Nicotinate D-ribonucleotide. Nicotinate D-ribonucleotide + Diphosphate + CO2 <=> Quinolinate + 5-Phospho-alpha-D-ribose 1-diphosphate (R03348, EC 2.4.2.19). Catalysed by nicotinate-nucleotide pyrophosphorylase (carboxylating): nadC (BL1376).
4. Nicotinate D-ribonucleotide <=> Deamino-NAD+. ATP + Nicotinate D-ribonucleotide <=> Diphosphate + Deamino-NAD+ (R03005, EC 2.7.7.18). Catalysed by nicotinate-nucleotide adenylyltransferase: BL1032.
5. Deamino-NAD+ <=> NAD+. ATP + Deamino-NAD+ + L-Glutamine + H2O <=> AMP + Diphosphate + NAD+ + L-Glutamate (R00257, EC 6.3.5.1). Catalysed by NAD+ synthase (glutamine-hydrolysing): nadE (BL0953).

[Reaction sequence 13]
1. L-Methionine <=> S-Adenosyl-L-methionine. Orthophosphate + Diphosphate + S-Adenosyl-L-methionine <=> ATP + L-Methionine + H2O (R00177, EC 2.5.1.6). Catalysed by S-adenosylmethionine synthetase: metK (BL1786).
2. S-Adenosyl-L-methionine <=> S-Adenosyl-L-homocysteine. S-Adenosyl-L-methionine + DNA cytosine <=> S-Adenosyl-L-homocysteine + 5-Methylcytosine in DNA (R04858, EC 2.1.1.37). Catalysed by DNA (cytosine-5)-methyltransferase 1: BL0564, BL1473.
3. S-Adenosyl-L-homocysteine <=> L-Homocysteine. S-Adenosyl-L-homocysteine + H2O <=> Adenosine + L-Homocysteine (R00192, EC 3.13.2.1). Catalysed by adenosylhomocysteinase: ahcY (BL1115).
4. L-Serine + L-Homocysteine <=> L-Cystathionine. L-Serine + L-Homocysteine <=> L-Cystathionine + H2O (R01290, EC 4.2.1.22). Catalysed by cystathionine beta-synthase: cbsSV (BL1156).

[Reaction sequence 14]
1. Tetrahydrofolate <=> 5,10-Methylenetetrahydrofolate. 5,10-Methylenetetrahydrofolate + Glycine + H2O <=> Tetrahydrofolate + L-Serine (R00945, EC 2.1.2.1). Catalysed by glycine hydroxymethyltransferase: glyA (BL1035).
2. 5,10-Methylenetetrahydrofolate <=> 5,10-Methenyltetrahydrofolate. 5,10-Methylenetetrahydrofolate + NADP+ <=> 5,10-Methenyltetrahydrofolate + NADPH (R01220, EC 1.5.1.5). Catalysed by methylenetetrahydrofolate dehydrogenase (NADP+) / methenyltetrahydrofolate cyclohydrolase: folD (BL0993).
3. 5,10-Methenyltetrahydrofolate <=> 10-Formyltetrahydrofolate. 5,10-Methenyltetrahydrofolate + H2O <=> 10-Formyltetrahydrofolate + H+ (R01655, EC 3.5.4.9). Catalysed by methylenetetrahydrofolate dehydrogenase (NADP+) / methenyltetrahydrofolate cyclohydrolase: folD.
4. 10-Formyltetrahydrofolate <=> Tetrahydrofolate. Tetrahydrofolate + Formate + ATP <=> ADP + Orthophosphate + 10-Formyltetrahydrofolate (R00943, EC 6.3.4.3). Catalysed by formate--tetrahydrofolate ligase: fhs (BL0478).

[Reaction sequence 15]
1. alpha-D-Glucose <=> alpha-D-Glucose 6-phosphate. ATP + alpha-D-Glucose <=> ADP + alpha-D-Glucose 6-phosphate (R01786, EC 2.7.1.2). Catalysed by glucokinase: BL1341, glkA (BL1691). Alternatively: Polyphosphate + alpha-D-Glucose <=> Polyphosphate + alpha-D-Glucose 6-phosphate (R02189, EC 2.7.1.63). Catalysed by polyphosphate glucokinase: ppgK (BL0047).

Name of this pathway: Metabolic pathways - Bifidobacterium longum NCC2705
KEGG pathway blo01100
Class: Pathway map
